2-Oxocarboxylic acid metabolism - Sulfolobus acidocaldarius DSM 639
KEGG pathway sai01210
Organism: Sulfolobus acidocaldarius DSM 639 (Prokaryotes > Archaea > Thermoproteota > Sulfolobus)
Projected from a reference pathway through KEGG orthologs, so not all of it need apply to this organism.
Class: Pathway map

2-Oxocarboxylic acids, also called 2-oxo acids and alpha-keto acids, are the most elementary set of metabolites that includes pyruvate (2-oxopropanoate), 2-oxobutanoate, oxaloacetate (2-oxosuccinate) and 2-oxoglutarate. This diagram illustrates the architecture of chain extension and modification reaction modules for 2-oxocarboxylic acids. The chain extension module RM001 is a tricarboxylic pathway where acetyl-CoA derived carbon is used to extend the chain length by one. The chain modification modules RM002 (including RM032) and RM033, together with a reductive amination step (RC00006 or RC00036), generate basic and branched-chain amino acids, respectively. The modification module RM030 is used in the biosynthesis of glucosinolates, a class of plant secondary metabolites, for conversion to oxime followed by addition of thio-glucose moiety. Furthermore, the chain extension from 2-oxoadipate to 2-oxosuberate is followed by coenzyme B biosynthesis in methonogenic archaea.

Citrate cycle, first carbon oxidation, oxaloacetate => 2-oxoglutarate (module M00010, complete in this genome)
1) Oxaloacetate + Acetyl-CoA => Citrate. Citrate + CoA <=> Acetyl-CoA + H2O + Oxaloacetate (R00351, EC 2.3.3.1). Catalysed by citrate synthase: cisY (Saci_0243).
2) Citrate => Isocitrate. Citrate <=> cis-Aconitate + H2O (R01325, EC 4.2.1.3). Catalysed by aconitate hydratase: acnA (Saci_1214). Then: Isocitrate <=> cis-Aconitate + H2O (R01900, EC 4.2.1.3). Catalysed by aconitate hydratase: acnA. Alternatively: Citrate <=> Isocitrate (R01324, EC 4.2.1.3). Catalysed by aconitate hydratase: acnA.
3) Isocitrate => 2-Oxoglutarate. Isocitrate + NADP+ <=> Oxalosuccinate + NADPH + H+ (R01899, EC 1.1.1.42). Catalysed by isocitrate dehydrogenase: icd (Saci_2375). Then: Oxalosuccinate <=> 2-Oxoglutarate + CO2 (R00268, EC 1.1.1.42). Catalysed by isocitrate dehydrogenase: icd. Alternatively: Isocitrate + NADP+ <=> 2-Oxoglutarate + CO2 + NADPH + H+ (R00267, EC 1.1.1.42). Catalysed by isocitrate dehydrogenase: icd.

Lysine biosynthesis, mediated by LysW, 2-aminoadipate => lysine (module M00031, complete in this genome)
1) L-2-Aminoadipate => LysW-gamma-L-alpha-aminoadipate. L-2-Aminoadipate + alpha-Aminoadipate carrier protein LysW + ATP <=> LysW-gamma-L-alpha-aminoadipate + ADP + Orthophosphate (R09775, EC 6.3.2.43). Catalysed by [lysine-biosynthesis-protein LysW]---L-2-aminoadipate ligase: Saci_0754.
2) LysW-gamma-L-alpha-aminoadipate => LysW-gamma-L-alpha-aminoadipyl 6-phosphate. LysW-gamma-L-alpha-aminoadipate + ATP <=> LysW-gamma-L-alpha-aminoadipyl 6-phosphate + ADP (R09776, EC 2.7.2.17). Catalysed by [amino group carrier protein]-L-2-aminoadipate/L-glutamate 6-kinase: Saci_0751.
3) LysW-gamma-L-alpha-aminoadipyl 6-phosphate => LysW-gamma-L-alpha-aminoadipate 6-semialdehyde. LysW-gamma-L-alpha-aminoadipyl 6-phosphate + NADPH + H+ <=> LysW-gamma-L-alpha-aminoadipate 6-semialdehyde + NADP+ + Orthophosphate (R09777, EC 1.2.1.103). Catalysed by [amino group carrier protein]-6-phospho-L-2-aminoadipate/5-phospho-L-glutamate reductase: argC (Saci_0750).
4) LysW-gamma-L-alpha-aminoadipate 6-semialdehyde => LysW-gamma-L-lysine. LysW-gamma-L-alpha-aminoadipate 6-semialdehyde + L-Glutamate <=> LysW-gamma-L-lysine + 2-Oxoglutarate (R09778, EC 2.6.1.118). Catalysed by [amino-group carrier protein]-gamma-(L-lysyl/L-ornithyl)-L-glutamate aminotransferase: argD (Saci_0755).
5) LysW-gamma-L-lysine => L-Lysine. LysW-gamma-L-lysine + H2O <=> L-Lysine + alpha-Aminoadipate carrier protein LysW (R09779, EC 3.5.1.130). Catalysed by [amino group carrier protein]-lysine/ornithine hydrolase: Saci_0756.

Ornithine biosynthesis, mediated by LysW, glutamate => ornithine (module M00763, complete in this genome)
1) L-Glutamate => LysW-L-glutamate. L-Glutamate + alpha-Aminoadipate carrier protein LysW + ATP <=> LysW-L-glutamate + ADP + Orthophosphate (R10929, EC 6.3.2.60). Catalysed by glutamate---[amino group carrier protein] ligase: Saci_1621.
2) LysW-L-glutamate => LysW-L-glutamyl 5-phosphate. LysW-L-glutamate + ATP <=> LysW-L-glutamyl 5-phosphate + ADP (R10930, EC 2.7.2.19). Catalysed by [amino group carrier protein]-L-2-aminoadipate/L-glutamate 6-kinase: Saci_0751.
3) LysW-L-glutamyl 5-phosphate => LysW-L-glutamate 5-semialdehyde. LysW-L-glutamyl 5-phosphate + NADPH + H+ <=> LysW-L-glutamate 5-semialdehyde + NADP+ + Orthophosphate (R10931, EC 1.2.1.106). Catalysed by [amino group carrier protein]-6-phospho-L-2-aminoadipate/5-phospho-L-glutamate reductase: argC.
4) LysW-L-glutamate 5-semialdehyde => LysW-L-ornithine. LysW-L-glutamate 5-semialdehyde + L-Glutamate <=> LysW-L-ornithine + 2-Oxoglutarate (R10932, EC 2.6.1.-). Catalysed by [amino-group carrier protein]-gamma-(L-lysyl/L-ornithyl)-L-glutamate aminotransferase: argD.
5) LysW-L-ornithine => L-Ornithine. LysW-L-ornithine + H2O <=> L-Ornithine + alpha-Aminoadipate carrier protein LysW (R10933, EC 3.5.1.132). Catalysed by [amino group carrier protein]-lysine/ornithine hydrolase: Saci_0756.

Leucine biosynthesis, 2-oxoisovalerate => 2-oxoisocaproate (module M00432, complete in this genome)
1) 3-Methyl-2-oxobutanoic acid + Acetyl-CoA => alpha-Isopropylmalate. alpha-Isopropylmalate + CoA <=> Acetyl-CoA + 3-Methyl-2-oxobutanoic acid + H2O (R01213, EC 2.3.3.13). Catalysed by 2-isopropylmalate synthase: Saci_0940, Saci_1304, cimA (Saci_2325).
2) alpha-Isopropylmalate => (2R,3S)-3-Isopropylmalate. alpha-Isopropylmalate <=> 2-Isopropylmaleate + H2O (R03968, EC 4.2.1.33). Catalysed by 3-isopropylmalate/(R)-2-methylmalate dehydratase large subunit: leu2 (Saci_0253); 3-isopropylmalate/(R)-2-methylmalate dehydratase small subunit: leuD (Saci_0252). Then: (2R,3S)-3-Isopropylmalate <=> 2-Isopropylmaleate + H2O (R04001, EC 4.2.1.33). Catalysed by 3-isopropylmalate/(R)-2-methylmalate dehydratase large subunit: leu2; 3-isopropylmalate/(R)-2-methylmalate dehydratase small subunit: leuD.
3) (2R,3S)-3-Isopropylmalate => 4-Methyl-2-oxopentanoate. (2R,3S)-3-Isopropylmalate + NAD+ <=> (2S)-2-Isopropyl-3-oxosuccinate + NADH + H+ (R04426, EC 1.1.1.85). Catalysed by 3-isopropylmalate dehydrogenase: leuB (Saci_0600). Then: 4-Methyl-2-oxopentanoate + CO2 <=> (2S)-2-Isopropyl-3-oxosuccinate (R01652). Non-enzymatic.

Valine/isoleucine biosynthesis, pyruvate => valine / 2-oxobutanoate => isoleucine (module M00019, partly present)
1) Pyruvate => (S)-2-Acetolactate. (S)-2-Acetolactate + CO2 <=> 2 Pyruvate (R00226, EC 2.2.1.6). Catalysed by acetolactate synthase I/II/III large subunit: Saci_1137, Saci_1561, ilvB (Saci_2281).
2) (S)-2-Acetolactate <=> 3-Hydroxy-3-methyl-2-oxobutanoic acid (R05071, EC 1.1.1.86). Catalysed by ketol-acid reductoisomerase: Saci_1559.
3) 3-Hydroxy-3-methyl-2-oxobutanoic acid => (R)-2,3-Dihydroxy-3-methylbutanoate. (R)-2,3-Dihydroxy-3-methylbutanoate + NADP+ <=> 3-Hydroxy-3-methyl-2-oxobutanoic acid + NADPH + H+ (R04440, EC 1.1.1.86). Catalysed by ketol-acid reductoisomerase: Saci_1559.
- Alternative to steps 2-3: (S)-2-Acetolactate => (R)-2,3-Dihydroxy-3-methylbutanoate. (R)-2,3-Dihydroxy-3-methylbutanoate + NADP+ <=> (S)-2-Acetolactate + NADPH + H+ (R04439, EC 1.1.1.86). Catalysed by ketol-acid reductoisomerase: Saci_1559.
4) (R)-2,3-Dihydroxy-3-methylbutanoate => 3-Methyl-2-oxobutanoic acid. (R)-2,3-Dihydroxy-3-methylbutanoate <=> 3-Methyl-2-oxobutanoic acid + H2O (R04441, EC 4.2.1.9). Catalysed by dihydroxy-acid dehydratase: Saci_1715.
5) 3-Methyl-2-oxobutanoic acid <=> L-Valine. Reaction R01214. No gene is listed for this step.
6) New starting compound: 2-Oxobutanoate => (S)-2-Aceto-2-hydroxybutanoate. Pyruvate + 2-Oxobutanoate <=> (S)-2-Aceto-2-hydroxybutanoate + CO2 (R08648, EC 2.2.1.6). Catalysed by acetolactate synthase I/II/III large subunit: Saci_1137, Saci_1561, ilvB.
7) (S)-2-Aceto-2-hydroxybutanoate <=> (R)-3-Hydroxy-3-methyl-2-oxopentanoate (R05069, EC 1.1.1.86). Catalysed by ketol-acid reductoisomerase: Saci_1559.
8) (R)-3-Hydroxy-3-methyl-2-oxopentanoate => (R)-2,3-Dihydroxy-3-methylpentanoate. (R)-2,3-Dihydroxy-3-methylpentanoate + NADP+ <=> (R)-3-Hydroxy-3-methyl-2-oxopentanoate + NADPH + H+ (R05068, EC 1.1.1.86). Catalysed by ketol-acid reductoisomerase: Saci_1559.
9) (R)-2,3-Dihydroxy-3-methylpentanoate => (S)-3-Methyl-2-oxopentanoic acid. (R)-2,3-Dihydroxy-3-methylpentanoate <=> (S)-3-Methyl-2-oxopentanoic acid + H2O (R05070, EC 4.2.1.9). Catalysed by dihydroxy-acid dehydratase: Saci_1715.
10) (S)-3-Methyl-2-oxopentanoic acid <=> L-Isoleucine. Reaction R02199. No gene is listed for this step.

Isoleucine biosynthesis, pyruvate => 2-oxobutanoate (module M00535, partly present)
1) Pyruvate => (R)-2-Methylmalate. Reaction R07399. No gene is listed for this step.
2) (R)-2-Methylmalate => 2-Methylmaleate. (R)-2-Methylmalate <=> 2-Methylmaleate + H2O (R03896, EC 4.2.1.35). Catalysed by 3-isopropylmalate/(R)-2-methylmalate dehydratase large subunit: leu2; 3-isopropylmalate/(R)-2-methylmalate dehydratase small subunit: leuD.
3) 2-Methylmaleate => D-erythro-3-Methylmalate. 2-Methylmaleate + H2O <=> D-erythro-3-Methylmalate (R03898, EC 4.2.1.35). Catalysed by 3-isopropylmalate/(R)-2-methylmalate dehydratase large subunit: leu2; 3-isopropylmalate/(R)-2-methylmalate dehydratase small subunit: leuD.
4) D-erythro-3-Methylmalate => 2-Oxobutanoate. 2-Oxobutanoate + CO2 + NADH + H+ <=> D-erythro-3-Methylmalate + NAD+ (R00994, EC 1.1.1.85). Catalysed by 3-isopropylmalate dehydrogenase: leuB.

Further reactions
- L-Aspartate => 4-Phospho-L-aspartate. ATP + L-Aspartate <=> ADP + 4-Phospho-L-aspartate (R00480, EC 2.7.2.4). Catalysed by aspartate kinase: Saci_1412.
- 4-Phospho-L-aspartate => L-Aspartate 4-semialdehyde. L-Aspartate 4-semialdehyde + Orthophosphate + NADP+ <=> 4-Phospho-L-aspartate + NADPH + H+ (R02291, EC 1.2.1.11). Catalysed by aspartate-semialdehyde dehydrogenase: asd (Saci_1411).
- Links 2-Oxoglutarate + L-Phenylalanine and L-Glutamate + Phenylpyruvate. L-Phenylalanine + 2-Oxoglutarate <=> Phenylpyruvate + L-Glutamate (R00694, EC 2.6.1.1). Catalysed by aspartate aminotransferase: aspB (Saci_1428).
- Links 2-Oxoglutarate + L-Tyrosine and L-Glutamate + 3-(4-Hydroxyphenyl)pyruvate. L-Tyrosine + 2-Oxoglutarate <=> 3-(4-Hydroxyphenyl)pyruvate + L-Glutamate (R00734, EC 2.6.1.1). Catalysed by aspartate aminotransferase: aspB.
- 2-Oxoglutarate => Succinyl-CoA. 2 Reduced ferredoxin + Succinyl-CoA + CO2 + 2 H+ <=> 2 Oxidized ferredoxin + 2-Oxoglutarate + CoA (R01197, EC 1.2.7.11, 1.2.7.3). Catalysed by 2-oxoglutarate/2-oxoacid ferredoxin oxidoreductase subunit alpha: korA (Saci_0209), Saci_2306; 2-oxoglutarate/2-oxoacid ferredoxin oxidoreductase subunit beta: korB (Saci_0208), korB (Saci_2307).
- 2-Oxoglutarate => Succinyl-CoA. 2-Oxoglutarate + CoA + NAD+ <=> Succinyl-CoA + CO2 + NADH + H+ (R08549, EC 1.2.1.105). Catalysed by dihydrolipoyl dehydrogenase: lpdV (Saci_0136), pdhD (Saci_0338).
- 2-Oxoadipate => Glutaryl-CoA. 2-Oxoadipate + CoA + NAD+ <=> Glutaryl-CoA + CO2 + NADH + H+ (R01933, EC 1.2.1.-). Catalysed by dihydrolipoyl dehydrogenase: lpdV, pdhD.
- 2-Oxoadipate <=> L-2-Aminoadipate. L-2-Aminoadipate + 2-Oxoglutarate <=> 2-Oxoadipate + L-Glutamate (R01939, EC 2.6.1.39). Catalysed by 2-aminoadipate transaminase: Saci_1507.
- Pyruvate => Acetyl-CoA. Pyruvate + CoA + NAD+ <=> Acetyl-CoA + CO2 + NADH + H+ (R00209, EC 1.2.1.104). Catalysed by dihydrolipoyl dehydrogenase: lpdV, pdhD.
- Pyruvate => Acetyl-CoA. 2 Reduced ferredoxin + Acetyl-CoA + CO2 + 2 H+ <=> 2 Oxidized ferredoxin + Pyruvate + CoA (R01196, EC 1.2.7.1, 1.2.7.11). Catalysed by pyruvate ferredoxin oxidoreductase alpha subunit: porA (Saci_2252); pyruvate ferredoxin oxidoreductase beta subunit: porB (Saci_2253); pyruvate ferredoxin oxidoreductase delta subunit: Saci_1088, porD (Saci_2251); pyruvate ferredoxin oxidoreductase gamma subunit: porC (Saci_2250); 2-oxoglutarate/2-oxoacid ferredoxin oxidoreductase subunit alpha: korA, Saci_2306; 2-oxoglutarate/2-oxoacid ferredoxin oxidoreductase subunit beta: korB.
- 3-Methyl-2-oxobutanoic acid => 2-Methylpropanoyl-CoA. 3-Methyl-2-oxobutanoic acid + CoA + NAD+ <=> 2-Methylpropanoyl-CoA + CO2 + NADH + H+ (R01210, EC 1.2.1.25). Catalysed by dihydrolipoyl dehydrogenase: lpdV, pdhD.
- 2-Oxobutanoate => Propanoyl-CoA. 2 Oxidized ferredoxin + 2-Oxobutanoate + CoA <=> 2 Reduced ferredoxin + Propanoyl-CoA + CO2 + 2 H+ (R01199, EC 1.2.7.1). Catalysed by pyruvate ferredoxin oxidoreductase alpha subunit: porA; pyruvate ferredoxin oxidoreductase beta subunit: porB; pyruvate ferredoxin oxidoreductase delta subunit: Saci_1088, porD; pyruvate ferredoxin oxidoreductase gamma subunit: porC.
- (S)-3-Methyl-2-oxopentanoic acid => (S)-2-Methylbutanoyl-CoA. (S)-3-Methyl-2-oxopentanoic acid + CoA + NAD+ <=> (S)-2-Methylbutanoyl-CoA + CO2 + NADH + H+ (R03171, EC 1.2.1.25). Catalysed by dihydrolipoyl dehydrogenase: lpdV, pdhD.
- Oxaloacetate <=> L-Aspartate. L-Aspartate + 2-Oxoglutarate <=> Oxaloacetate + L-Glutamate (R00355, EC 2.6.1.1). Catalysed by aspartate aminotransferase: aspB.
- alpha-Isopropylmalate => (2R,3S)-3-Isopropylmalate. (2R,3S)-3-Isopropylmalate <=> alpha-Isopropylmalate (R10170, EC 4.2.1.33). Catalysed by 3-isopropylmalate/(R)-2-methylmalate dehydratase large subunit: leu2; 3-isopropylmalate/(R)-2-methylmalate dehydratase small subunit: leuD.
- (2R,3S)-3-Isopropylmalate => 4-Methyl-2-oxopentanoate. (2R,3S)-3-Isopropylmalate + NAD+ <=> 4-Methyl-2-oxopentanoate + CO2 + NADH + H+ (R10052, EC 1.1.1.85). Catalysed by 3-isopropylmalate dehydrogenase: leuB.
- 4-Methyl-2-oxopentanoate => 3-Methylbutanoyl-CoA. 4-Methyl-2-oxopentanoate + CoA + NAD+ <=> 3-Methylbutanoyl-CoA + CO2 + NADH + H+ (R01651, EC 1.2.1.25). Catalysed by dihydrolipoyl dehydrogenase: lpdV, pdhD.
- L-Alanine <=> Pyruvate. L-Alanine + Glyoxylate <=> Pyruvate + Glycine (R00369, EC 2.6.1.-). Catalysed by 2-aminoadipate transaminase: Saci_1507.
- 2-(2'-Methylthio)ethylmalic acid <=> 3-(2'-Methylthio)ethylmalic acid (R08620, EC 4.2.1.170). Catalysed by 3-isopropylmalate/(R)-2-methylmalate dehydratase large subunit: leu2.
- 2-(3'-Methylthio)propylmalic acid <=> 3-(3'-Methylthio)propylmalic acid (R08624, EC 4.2.1.170). Catalysed by 3-isopropylmalate/(R)-2-methylmalate dehydratase large subunit: leu2.
- 2-(4'-Methylthio)butylmalic acid <=> 3-(4'-Methylthio)butylmalic acid (R08628, EC 4.2.1.170). Catalysed by 3-isopropylmalate/(R)-2-methylmalate dehydratase large subunit: leu2.
- 2-(5'-Methylthio)pentylmalic acid <=> 3-(5'-Methylthio)pentylmalic acid (R08634, EC 4.2.1.170). Catalysed by 3-isopropylmalate/(R)-2-methylmalate dehydratase large subunit: leu2.
- 2-(6'-Methylthio)hexylmalic acid <=> 3-(6'-Methylthio)hexylmalic acid (R08641, EC 4.2.1.170). Catalysed by 3-isopropylmalate/(R)-2-methylmalate dehydratase large subunit: leu2.
- 2-(7'-Methylthio)heptylmalic acid <=> 3-(7'-Methylthio)heptylmalic acid (R08645, EC 4.2.1.170). Catalysed by 3-isopropylmalate/(R)-2-methylmalate dehydratase large subunit: leu2.

Modules complete in this genome
- Lysine biosynthesis, mediated by LysW, 2-aminoadipate => lysine (M00031)
- Citrate cycle, first carbon oxidation, oxaloacetate => 2-oxoglutarate (M00010)
- Citrate cycle, second carbon oxidation, 2-oxoglutarate => oxaloacetate (M00011)
- Ornithine biosynthesis, mediated by LysW, glutamate => ornithine (M00763)
- Leucine biosynthesis, 2-oxoisovalerate => 2-oxoisocaproate (M00432)
- Pyruvate oxidation, pyruvate => acetyl-CoA (M00307)
